A KEGG organism pathway
Organism: Oncorhynchus gorbuscha (pink salmon) (Eukaryotes > Animals > Fishes > other Teleostei) (part 4 of 13)
Derived from the reference map by orthology, which does not show that the pathway is active here.

Reaction sequence 34
1) beta-D-Glucose 6-phosphate <=> D-Glucono-1,5-lactone 6-phosphate. beta-D-Glucose 6-phosphate + NADP+ <=> D-Glucono-1,5-lactone 6-phosphate + NADPH + H+ (R02736, EC 1.1.1.363, 1.1.1.49). Catalysed by glucose-6-phosphate 1-dehydrogenase: g6pd (124031733), 124032308, 124045712. Alternatively: beta-D-Glucose 6-phosphate + NAD+ <=> D-Glucono-1,5-lactone 6-phosphate + NADH + H+ (R10907, EC 1.1.1.363). Catalysed by glucose-6-phosphate 1-dehydrogenase: g6pd, 124032308, 124045712.
2) D-Glucono-1,5-lactone 6-phosphate <=> 6-Phospho-D-gluconate. D-Glucono-1,5-lactone 6-phosphate + H2O <=> 6-Phospho-D-gluconate (R02035, EC 3.1.1.31). Catalysed by 6-phosphogluconolactonase: pgls (123999017), 124015220.
3) 6-Phospho-D-gluconate <=> D-Ribulose 5-phosphate. 6-Phospho-D-gluconate + NADP+ <=> D-Ribulose 5-phosphate + CO2 + NADPH + H+ (R01528, EC 1.1.1.44). Catalysed by 6-phosphogluconate dehydrogenase: pgd (124031975). Alternatively: 6-Phospho-D-gluconate + NAD+ <=> D-Ribulose 5-phosphate + CO2 + NADH + H+ (R10221, EC 1.1.1.343). Catalysed by 6-phosphogluconate dehydrogenase: pgd.

Reaction sequence 35
1) Pantothenate <=> D-4'-Phosphopantothenate. ATP + Pantothenate <=> ADP + D-4'-Phosphopantothenate (R03018, EC 2.7.1.33). Catalysed by type II pantothenate kinase: 124040028, 124040443, pank2 (124046834), pank1a (124048073), pank1b (124048171).
2) D-4'-Phosphopantothenate <=> (R)-4'-Phosphopantothenoyl-L-cysteine. ATP + D-4'-Phosphopantothenate + L-Cysteine <=> AMP + Diphosphate + (R)-4'-Phosphopantothenoyl-L-cysteine (R04230, EC 6.3.2.51). Catalysed by phosphopantothenate---cysteine ligase (ATP): ppcs (124020870).
3) (R)-4'-Phosphopantothenoyl-L-cysteine <=> Pantetheine 4'-phosphate. (R)-4'-Phosphopantothenoyl-L-cysteine <=> Pantetheine 4'-phosphate + CO2 (R03269, EC 4.1.1.36). Catalysed by phosphopantothenoylcysteine decarboxylase: ppcdc (124037435).
4) Pantetheine 4'-phosphate <=> Dephospho-CoA. ATP + Pantetheine 4'-phosphate <=> Diphosphate + Dephospho-CoA (R03035, EC 2.7.7.3). Catalysed by phosphopantetheine adenylyltransferase / dephospho-CoA kinase: coasy (124048438).
5) Dephospho-CoA <=> CoA. ATP + Dephospho-CoA <=> ADP + CoA (R00130, EC 2.7.1.24). Catalysed by dephospho-CoA kinase: dcakd (124048440); phosphopantetheine adenylyltransferase / dephospho-CoA kinase: coasy.

Reaction sequence 36
1) Palmitoyl-CoA <=> 3-Dehydrosphinganine. Palmitoyl-CoA + L-Serine <=> 3-Dehydrosphinganine + CoA + CO2 (R01281, EC 2.3.1.50). Catalysed by serine palmitoyltransferase: sptlc1 (123989524), 123990887, 123995393, sptlc2a (124001264), sptlc3 (124048051).
2) 3-Dehydrosphinganine <=> Sphinganine. Sphinganine + NADP+ <=> 3-Dehydrosphinganine + NADPH + H+ (R02978, EC 1.1.1.102). Catalysed by 3-dehydrosphinganine reductase: kdsr (124009723), 124040916.
3) Sphinganine <=> Dihydroceramide. Acyl-CoA + Sphinganine <=> CoA + Dihydroceramide (R06517, EC 2.3.1.291, 2.3.1.297, 2.3.1.298). Catalysed by sphingoid base N-palmitoyltransferase: 124045635; very-long-chain ceramide synthase / ultra-long-chain ceramide synthase: 124035401, cers3a (124035507).
4) Dihydroceramide <=> N-Acylsphingosine. Dihydroceramide + 2 Ferrocytochrome b5 + Oxygen + 2 H+ <=> N-Acylsphingosine + 2 Ferricytochrome b5 + 2 H2O (R06519, EC 1.14.19.17). Catalysed by sphingolipid 4-desaturase/C4-monooxygenase: degs2 (124001742), 124013426, 124038233, 124041288.
5) N-Acylsphingosine <=> Sphingosine. N-Acylsphingosine + H2O <=> Fatty acid + Sphingosine (R01494, EC 3.5.1.23). Catalysed by alkaline ceramidase: acer1 (123997862), 124012622, acer2 (124013994); acid ceramidase: 124002212, 124012346; neutral ceramidase: asah2 (124040040).

Reaction sequence 37 (genes listed for only part of it)
1) Keratan sulfate <=> (Gal)2 (GlcNAc)2 (S)3. Reaction R07805. No gene is listed for this step.
2) (Gal)2 (GlcNAc)2 (S)3 <=> (Gal)2 (GlcNAc)2 (S)2. G01945 + H2O <=> G01977 + Sulfate (R07806, EC 3.1.6.4). Catalysed by N-acetylgalactosamine-6-sulfatase: galns (124033834).
3) (Gal)2 (GlcNAc)2 (S)2 <=> (Gal)1 (GlcNAc)2 (S)2. G01977 + H2O <=> G13073 + D-Galactose (R07807, EC 3.2.1.23). Catalysed by beta-galactosidase: glb1 (124012350).
4) (Gal)1 (GlcNAc)2 (S)2 <=> (Gal)1 (GlcNAc)2 (S)1. G13073 + H2O <=> G13074 + Sulfate (R07808, EC 3.1.6.14). Catalysed by N-acetylglucosamine-6-sulfatase: gnsb, 124019611.
5) (Gal)1 (GlcNAc)2 (S)1 <=> (Gal)1 (GlcNAc)1 (S)1. G13074 + H2O <=> G01391 + N-Acetyl-D-glucosamine (R07809, EC 3.2.1.52). Catalysed by hexosaminidase: 123989307, hexb (124007037), hexa (124031501).
Alternative to steps 4-5: (Gal)1 (GlcNAc)2 (S)2 <=> (Gal)1 (GlcNAc)1 (S)1. G13073 + H2O <=> G01391 + N-Acetyl-D-glucosamine 6-sulfate (R07810, EC 3.2.1.52). Catalysed by hexosaminidase: 123989307, hexb, hexa.

Reaction sequence 38
1) GTP <=> (8S)-3',8-Cyclo-7,8-dihydroguanosine 5'-triphosphate. GTP + S-Adenosyl-L-methionine + Reduced acceptor <=> (8S)-3',8-Cyclo-7,8-dihydroguanosine 5'-triphosphate + 5'-Deoxyadenosine + L-Methionine + Acceptor (R09394, EC 4.1.99.22). Catalysed by GTP 3',8-cyclase / cyclic pyranopterin monophosphate synthase: mocs1 (124035943), 124046247.
2) (8S)-3',8-Cyclo-7,8-dihydroguanosine 5'-triphosphate <=> Precursor Z. (8S)-3',8-Cyclo-7,8-dihydroguanosine 5'-triphosphate + H2O <=> Precursor Z + Diphosphate (R11372, EC 4.6.1.17). Catalysed by GTP 3',8-cyclase / cyclic pyranopterin monophosphate synthase: mocs1, 124046247.
3) Precursor Z <=> Molybdopterin. Precursor Z + 2 Thiocarboxy-[sulfur-carrier protein] <=> Molybdopterin + 2 Sulfur-carrier protein (R09395, EC 2.8.1.12). Catalysed by molybdopterin synthase catalytic subunit: 124048602.
4) Molybdopterin <=> Adenylated molybdopterin. ATP + Molybdopterin <=> Diphosphate + Adenylated molybdopterin (R09726, EC 2.7.7.75). Catalysed by gephyrin: 123990901, 123995380, gphna (124046662).
5) Adenylated molybdopterin <=> Molybdoenzyme molybdenum cofactor. Adenylated molybdopterin + Molybdate <=> Molybdoenzyme molybdenum cofactor + AMP + H2O (R09735, EC 2.10.1.1). Catalysed by gephyrin: 123990901, 123995380, gphna.

Reaction sequence 39
1) L-Tyrosine <=> 3-Iodo-L-tyrosine. Hydroiodic acid + 3-Iodo-L-tyrosine <=> Iodine + L-Tyrosine (R03539, EC 1.11.1.8). Catalysed by thyroid peroxidase: epx (124037374), tpo (124046982).
2) 3-Iodo-L-tyrosine <=> 3,5-Diiodo-L-tyrosine. Hydroiodic acid + 3,5-Diiodo-L-tyrosine <=> 3-Iodo-L-tyrosine + Iodine (R03973, EC 1.11.1.8). Catalysed by thyroid peroxidase: epx, tpo.
3) 3,5-Diiodo-L-tyrosine <=> Triiodothyronine. 3-Iodo-L-tyrosine + 3,5-Diiodo-L-tyrosine + Hydrogen peroxide <=> Triiodothyronine + Dehydroalanine + 2 H2O (R03953, EC 1.11.1.8). Catalysed by thyroid peroxidase: epx, tpo.
4) From the product of step 2: 3,5-Diiodo-L-tyrosine <=> Thyroxine. 2 3,5-Diiodo-L-tyrosine + Hydrogen peroxide <=> Thyroxine + Dehydroalanine + 2 H2O (R03208, EC 1.11.1.8). Catalysed by thyroid peroxidase: epx, tpo.

Reaction sequence 40
1) IMP <=> N6-(1,2-Dicarboxyethyl)-AMP. GTP + IMP + L-Aspartate <=> GDP + Orthophosphate + N6-(1,2-Dicarboxyethyl)-AMP (R01135, EC 6.3.4.4). Catalysed by adenylosuccinate synthase: 123995161, 124001359, 124007299, 124007638, 124038627, adss2 (124040279), 124046416.
2) N6-(1,2-Dicarboxyethyl)-AMP <=> AMP. N6-(1,2-Dicarboxyethyl)-AMP <=> Fumarate + AMP (R01083, EC 4.3.2.2). Catalysed by adenylosuccinate lyase: 124000351, 124015487.
3) AMP => ADP. ATP + AMP <=> 2 ADP (R00127, EC 2.7.4.3). Catalysed by adenylate kinase: ak8 (124033996), 124043607, 124048939; adenylate kinase: ak6 (124036633); adenylate/nucleoside-diphosphate kinase: ak9. Alternatively: Nucleoside triphosphate + AMP <=> NDP + ADP (R00333, EC 2.7.4.10). Catalysed by nucleoside-triphosphate--adenylate kinase: 123999336, ak3 (124048575).
4) ADP <=> ATP. ATP + NDP <=> ADP + Nucleoside triphosphate (R00331, EC 2.7.4.6). Catalysed by nucleoside-diphosphate kinase: nme6, nme7, 123998830, nme4, 124000280, 124003606, 124015258, nme2a, 124048119; adenylate/nucleoside-diphosphate kinase: ak9.

Reaction sequence 41
1) 1-Phosphatidyl-D-myo-inositol <=> 1-Phosphatidyl-1D-myo-inositol 4-phosphate. ATP + 1-Phosphatidyl-D-myo-inositol <=> ADP + 1-Phosphatidyl-1D-myo-inositol 4-phosphate (R03361, EC 2.7.1.67). Catalysed by phosphatidylinositol 4-kinase A: 124017542, pi4kaa (124048704); phosphatidylinositol 4-kinase B: 124012662.
2) 1-Phosphatidyl-1D-myo-inositol 4-phosphate <=> 1-Phosphatidyl-D-myo-inositol 4,5-bisphosphate. ATP + 1-Phosphatidyl-1D-myo-inositol 4-phosphate <=> ADP + 1-Phosphatidyl-D-myo-inositol 4,5-bisphosphate (R03469, EC 2.7.1.68). Catalysed by 1-phosphatidylinositol-4-phosphate 5-kinase: 123997117, 123998257, 124010216, 124017010, 124041567, 124048996; phosphatidylinositol-4-phosphate 5-kinase-like protein 1: pip5kl1 (124047952).
3) 1-Phosphatidyl-D-myo-inositol 4,5-bisphosphate <=> D-myo-Inositol 1,4,5-trisphosphate. 1-Phosphatidyl-D-myo-inositol 4,5-bisphosphate + H2O <=> D-myo-Inositol 1,4,5-trisphosphate + 1,2-Diacyl-sn-glycerol (R03435, EC 3.1.4.11). Catalysed by phosphatidylinositol phospholipase C, gamma-1: 123996699, plcg1 (124045594); phosphatidylinositol phospholipase C, delta: 123991459, 124000260, plcd4a (124007623), plcd1b (124009928), 124015986, plcd1a (124039430), plcd4b (124041803), 124043782, plcd3b (124048460); phosphatidylinositol phospholipase C, beta: 123990995, 123990996, 123995278, 123995279, 124002240, plcb2 (124002317), 124008217, 124013828, 124046398, 124046548; phosphatidylinositol phospholipase C, gamma-2: plcg2 (124000074); phosphatidylinositol phospholipase C, epsilon: 124040014; phosphatidylinositol phospholipase C, zeta: 123995794; phosphatidylinositol phospholipase C, eta: 124005158.
4) D-myo-Inositol 1,4,5-trisphosphate <=> 1D-myo-Inositol 1,3,4,5-tetrakisphosphate. ATP + D-myo-Inositol 1,4,5-trisphosphate <=> ADP + 1D-myo-Inositol 1,3,4,5-tetrakisphosphate (R03433, EC 2.7.1.127). Catalysed by 1D-myo-inositol-triphosphate 3-kinase: 123993096, 123994149, 124046318.

Reaction sequence 42
1) [Protein]-L-serine <=> (Xyl)1 (Ser)1. UDP-D-xylose + [Protein]-L-serine <=> UDP + G00154 (R05925, EC 2.4.2.26). Catalysed by protein xylosyltransferase: xylt2 (124000722), 124003198, 124015540.
2) (Xyl)1 (Ser)1 <=> (Gal)1 (Xyl)1 (Ser)1. UDP-D-galactose + G00154 <=> UDP + G00155 (R05926, EC 2.4.1.133). Catalysed by xylosylprotein 4-beta-galactosyltransferase: 123993713, 124010494.
3) (Gal)1 (Xyl)1 (Ser)1 <=> (Gal)2 (Xyl)1 (Ser)1. UDP-D-galactose + G00155 <=> UDP + G00156 (R05927, EC 2.4.1.134). Catalysed by galactosylxylosylprotein 3-beta-galactosyltransferase: 124002933, 124021082.
4) (Gal)2 (Xyl)1 (Ser)1 <=> (Gal)2 (GlcA)1 (Xyl)1 (Ser)1. UDP-D-glucuronate + G00156 <=> UDP + G00157 (R05928, EC 2.4.1.135). Catalysed by galactosylgalactosylxylosylprotein 3-beta-glucuronosyltransferase 3: b3gat3 (124008150).

Reaction sequence 43 (genes listed for only part of it)
1) L-Histidine <=> Urocanate. L-Histidine <=> Urocanate + Ammonia (R01168, EC 4.3.1.3). Catalysed by histidine ammonia-lyase: 123994541, hal (124032388).
2) Urocanate <=> 4-Imidazolone-5-propanoate. 4-Imidazolone-5-propanoate <=> Urocanate + H2O (R02914, EC 4.2.1.49). Catalysed by urocanate hydratase: 124031259.
3) 4-Imidazolone-5-propanoate <=> N-Formimino-L-glutamate. 4-Imidazolone-5-propanoate + H2O <=> N-Formimino-L-glutamate (R02288, EC 3.5.2.7). Catalysed by imidazolonepropionase: amdhd1 (124013531).
4) N-Formimino-L-glutamate <=> N-Formyl-L-glutamate. Reaction R02286. No gene is listed for this step.
5) N-Formyl-L-glutamate <=> L-Glutamate. Reaction R00525. No gene is listed for this step.
Alternative to steps 4-5: N-Formimino-L-glutamate <=> L-Glutamate. 5-Formiminotetrahydrofolate + L-Glutamate <=> Tetrahydrofolate + N-Formimino-L-glutamate (R02287, EC 2.1.2.5). Catalysed by glutamate formiminotransferase / formiminotetrahydrofolate cyclodeaminase: 124008890, ftcd (124011026).

Reaction sequence 44 (genes listed for only part of it)
1) D-Fructose 6-phosphate + D-Glyceraldehyde 3-phosphate <=> D-Erythrose 4-phosphate + D-Xylulose 5-phosphate (R01067, EC 2.2.1.1). Catalysed by transketolase: 124030312, 124031756, 124045052.
2) D-Erythrose 4-phosphate + D-Fructose 6-phosphate <=> Sedoheptulose 7-phosphate + D-Glyceraldehyde 3-phosphate. Sedoheptulose 7-phosphate + D-Glyceraldehyde 3-phosphate <=> D-Erythrose 4-phosphate + D-Fructose 6-phosphate (R08575, EC 2.2.1.2). Catalysed by transaldolase: taldo1 (124018092).
3) Sedoheptulose 7-phosphate + D-Glyceraldehyde 3-phosphate <=> D-Ribose 5-phosphate + D-Xylulose 5-phosphate (R01641, EC 2.2.1.1). Catalysed by transketolase: 124030312, 124031756, 124045052.
4) D-Xylulose 5-phosphate <=> D-Ribulose 5-phosphate. D-Ribulose 5-phosphate <=> D-Xylulose 5-phosphate (R01529, EC 5.1.3.1). Catalysed by ribulose-phosphate 3-epimerase: rpe (124042976), 124045881.
5) D-Ribulose 5-phosphate <=> D-Ribose 5-phosphate. Reaction R01056. No gene is listed for this step.

Reaction sequence 45
1) D-Galactose <=> alpha-D-Galactose (R10619, EC 5.1.3.3). Catalysed by aldose 1-epimerase: galm (124038329).
2) alpha-D-Galactose <=> alpha-D-Galactose 1-phosphate. ATP + alpha-D-Galactose <=> ADP + alpha-D-Galactose 1-phosphate (R01092, EC 2.7.1.6). Catalysed by galactokinase: galk1 (124048111).
3) alpha-D-Galactose 1-phosphate + UDP-glucose <=> UDP-alpha-D-galactose + D-Glucose 1-phosphate. UDP-glucose + alpha-D-Galactose 1-phosphate <=> D-Glucose 1-phosphate + UDP-alpha-D-galactose (R00955, EC 2.7.7.12). Catalysed by UDPglucose--hexose-1-phosphate uridylyltransferase: galt (124000451).
4) UDP-alpha-D-galactose <=> UDP-glucose. UDP-glucose <=> UDP-alpha-D-galactose (R00291, EC 5.1.3.2). Catalysed by UDP-glucose 4-epimerase: 124002210, 124045235.

Reaction sequence 46
1) N-Acylsphingosine <=> Galactosylceramide. UDP-alpha-D-galactose + N-Acylsphingosine <=> UDP + Galactosylceramide (R01500, EC 2.4.1.47). Catalysed by ceramide galactosyltransferase: 124021864.
2) Galactosylceramide <=> Sulfatide. 3'-Phosphoadenylyl sulfate + Galactosylceramide <=> Adenosine 3',5'-bisphosphate + Sulfatide (R04017, EC 2.8.2.11). Catalysed by galactosylceramide sulfotransferase: 123999060, 123999422, 124015692, 124033395, gal3st1a (124036036).
3) New starting compound: 1-Alkyl-2-acylglycerol <=> Galactosyl-1-alkyl-2-acylglycerol. 1-Alkyl-2-acylglycerol + UDP-alpha-D-galactose <=> Galactosyl-1-alkyl-2-acylglycerol + UDP (R10804, EC 2.4.1.47). Catalysed by ceramide galactosyltransferase: 124021864.
4) Galactosyl-1-alkyl-2-acylglycerol <=> Seminolipid. 3'-Phosphoadenylyl sulfate + Galactosyl-1-alkyl-2-acylglycerol <=> Adenosine 3',5'-bisphosphate + Seminolipid (R10805, EC 2.8.2.11). Catalysed by galactosylceramide sulfotransferase: 123999060, 123999422, 124015692, 124033395, gal3st1a.

Reaction sequence 47 (genes listed for only part of it)
1) Dermatan sulfate <=> (GalNAc)2 (GlcA)1 (LIdoA)1 (S)3. Reaction R07820. No gene is listed for this step.
2) (GalNAc)2 (GlcA)1 (LIdoA)1 (S)3 <=> (GalNAc)2 (GlcA)1 (LIdoA)1 (S)2. G13041 + H2O <=> G13042 + Sulfate (R07821, EC 3.1.6.13). Catalysed by iduronate 2-sulfatase: ids.
3) (GalNAc)2 (GlcA)1 (LIdoA)1 (S)2 <=> (GalNAc)2 (GlcA)1 (S)2. G13042 + H2O <=> G12336 + L-Iduronic acid (R07822, EC 3.2.1.76). Catalysed by L-iduronidase: idua.
4) (GalNAc)2 (GlcA)1 (S)2 <=> (GalNAc)2 (GlcA)1 (S)1. G12336 + H2O <=> G13043 + Sulfate (R07823, EC 3.1.6.12). Catalysed by arylsulfatase B: arsb (124007397).
5) (GalNAc)2 (GlcA)1 (S)1 <=> DWA-2. G13043 + H2O <=> DWA-2 + N-Acetylgalactosamine (R07824, EC 3.2.1.35). Catalysed by hyaluronoglucosaminidase: 123995503, hyal1 (124003069), 124003117, 124003394, 124010034, 124010113, 124010185, 124027884, 124031551, si:dkey-72l14.3 (124031773), 124037024, 124037592, hyal3 (124045745).

Reaction sequence 48
1) Acetyl-CoA <=> Malonyl-CoA. ATP + Acetyl-CoA + HCO3- <=> ADP + Orthophosphate + Malonyl-CoA (R00742, EC 6.4.1.2). Catalysed by acetyl-CoA carboxylase / biotin carboxylase 2: 124034566, 124036038; acetyl-CoA carboxylase / biotin carboxylase 1: 123998972, 124008398.
2) Malonyl-CoA <=> Malonyl-[acyl-carrier protein]. Malonyl-CoA + Acyl-carrier protein <=> CoA + Malonyl-[acyl-carrier protein] (R01626, EC 2.3.1.39, 2.3.1.85). Catalysed by [acyl-carrier-protein] S-malonyltransferase: mcat (124014263); fatty acid synthase, animal type: 124038588, 124040220.
3) From the substrate of step 1: Acetyl-CoA <=> Acetyl-[acyl-carrier protein]. Acetyl-CoA + Acyl-carrier protein <=> CoA + Acetyl-[acyl-carrier protein] (R01624, EC 2.3.1.85). Catalysed by fatty acid synthase, animal type: 124038588, 124040220.
4) Acetyl-[acyl-carrier protein] + Malonyl-[acyl-carrier protein] <=> Acetoacetyl-[acp]. Reaction R04355 (124038588, 124040220, oxsm), as in step 1 of reaction sequence 1.

Reaction sequence 49
1) sn-Glycerol 3-phosphate <=> 1-Acyl-sn-glycerol 3-phosphate. sn-Glycerol 3-phosphate + Acyl-CoA <=> 1-Acyl-sn-glycerol 3-phosphate + CoA (R00851, EC 2.3.1.15). Catalysed by glycerol-3-phosphate O-acyltransferase 1/2: gpat2 (124035242), gpam (124048423); glycerol-3-phosphate O-acyltransferase 3/4: 123999567, 124000128, 124034108, 124034318, 124036302, agpat9l (124036532), gpat3 (124048740).
2) 1-Acyl-sn-glycerol 3-phosphate <=> Phosphatidate. Phosphatidate + CoA <=> 1-Acyl-sn-glycerol 3-phosphate + Acyl-CoA (R02241, EC 2.3.1.51). Catalysed by lysophosphatidate acyltransferase: 124006936, 124049156; lysocardiolipin and lysophospholipid acyltransferase: lclat1 (124001505); lysophospholipid acyltransferase 1/2: 123990606, mboat2b (123994867), 124001307, 124022045, mboat2a (124046299); lysophosphatidic acid acyltransferase / lysophosphatidylinositol acyltransferase: 124008142, 124010965, 124035122, 124038651, 124040325, 124043917; lysophosphatidiate acyltransferase: 124038415, 124040361.
3) Phosphatidate <=> 1,2-Diacyl-sn-glycerol. Phosphatidate + H2O <=> 1,2-Diacyl-sn-glycerol + Orthophosphate (R02239, EC 3.1.3.4). Catalysed by phospholipid phosphatase: 123996856, 123997440, 123999250, 124007769, 124009597, 124010874, 124015477, 124019132, 124027541, 124034099, 124035268, 124037684, plpp3 (124037825), 124041711; phosphatidate phosphatase LPIN: 123991079, 124001784, 124002584, 124016965, 124027315, 124039784.
4) 1,2-Diacyl-sn-glycerol <=> Triacylglycerol. Triacylglycerol + CoA <=> 1,2-Diacyl-sn-glycerol + Acyl-CoA (R02251, EC 2.3.1.20). Catalysed by diacylglycerol O-acyltransferase 1: 124005906, 124008059, 124012270, dgat1a (124044333); diacylglycerol O-acyltransferase 2: 123989459, 123992475, 124000096, 124009767, 124010412.

Reaction sequence 50
1) D-Fructose 6-phosphate <=> D-Glucosamine 6-phosphate. L-Glutamine + D-Fructose 6-phosphate <=> L-Glutamate + D-Glucosamine 6-phosphate (R00768, EC 2.6.1.16). Catalysed by glutamine---fructose-6-phosphate transaminase (isomerizing): 123993249, gfpt2 (124007459), 124011087, 124034329, 124036292.
2) D-Glucosamine 6-phosphate <=> N-Acetyl-D-glucosamine 6-phosphate. Acetyl-CoA + D-Glucosamine 6-phosphate <=> CoA + N-Acetyl-D-glucosamine 6-phosphate (R02058, EC 2.3.1.4). Catalysed by glucosamine-phosphate N-acetyltransferase: gnpnat1 (124046233).
3) N-Acetyl-D-glucosamine 6-phosphate <=> N-Acetyl-alpha-D-glucosamine 1-phosphate (R08193, EC 5.4.2.3). Catalysed by phosphoacetylglucosamine mutase: pgm3 (123995178).
4) N-Acetyl-alpha-D-glucosamine 1-phosphate <=> UDP-N-acetyl-alpha-D-glucosamine. UTP + N-Acetyl-alpha-D-glucosamine 1-phosphate <=> Diphosphate + UDP-N-acetyl-alpha-D-glucosamine (R00416, EC 2.7.7.23). Catalysed by UDP-N-acetylglucosamine/UDP-N-acetylgalactosamine diphosphorylase: uap1l1 (123989401), 123996797, 124037880.

Reaction sequence 51
1) C22970 <=> C22971. C22970 + H2O <=> C22971 + Hexadecanoic acid (R13398, EC 3.-.-.-). Catalysed by GPI inositol-deacylase: pgap1 (124043760).
2) C22971 <=> C22963. C22971 + H2O <=> C22963 + Ethanolamine phosphate (R13399, EC 3.1.-.-). Catalysed by ethanolamine phosphate phosphodiesterase: mppe1 (123991389).
3) C22963 <=> C22964. C22963 + H2O <=> C22964 + Unsaturated fatty acid (R13394, EC 3.1.1.-). Catalysed by post-GPI attachment to proteins factor 3: pgap3 (124048488).
4) C22964 <=> C22965. C22964 + Stearoyl-CoA <=> C22965 + CoA (R13396, EC 2.3.1.-). Catalysed by post-GPI attachment to proteins factor 2: pgap2 (123994758), 124005964.

Reaction sequence 52 (genes listed for only part of it)
1) Pregnenolone <=> 17alpha-Hydroxypregnenolone. Reaction R03783. No gene is listed for this step.
2) 17alpha-Hydroxypregnenolone <=> Dehydroepiandrosterone. Reaction R08517. No gene is listed for this step.
3) Dehydroepiandrosterone <=> Androstenedione. Dehydroepiandrosterone + NAD+ <=> Androstenedione + NADH + H+ (R01837, EC 1.1.1.145, 5.3.3.1). Catalysed by 3beta-hydroxy-Delta5-steroid dehydrogenase / steroid Delta-isomerase: hsd3b1.
4) Androstenedione <=> Testosterone. Testosterone + NAD+ <=> Androstenedione + NADH + H+ (R01836, EC 1.1.1.239). Catalysed by 17beta-estradiol 17-dehydrogenase / 3alpha(17beta)-hydroxysteroid dehydrogenase (NAD+): hsd17b2 (124033783); 17beta-estradiol 17-dehydrogenase / 3alpha(17beta)-hydroxysteroid dehydrogenase (NAD+) / 3-oxoacyl-[acyl-carrier protein] reductase alpha subunit: hsd17b8 (124043531). Alternatively: Testosterone + NADP+ <=> Androstenedione + NADPH + H+ (R01838, EC 1.1.1.64). Catalysed by testosterone 17beta-dehydrogenase (NADP+): hsd17b3 (124034126), 124036524.
5) Testosterone <=> Dihydrotestosterone. Dihydrotestosterone + NADP+ <=> Testosterone + NADPH + H+ (R02497, EC 1.3.1.22). Catalysed by 3-oxo-5-alpha-steroid 4-dehydrogenase 1: srd5a1 (124013022); 3-oxo-5-alpha-steroid 4-dehydrogenase 2: 124015479, srd5a2b (124047514); 3-oxo-5-alpha-steroid 4-dehydrogenase 3 / polyprenol reductase: srd5a3 (124037860).

Reaction sequence 53
1) L-Glutamate <=> 4-Aminobutanoate. L-Glutamate <=> 4-Aminobutanoate + CO2 (R00261, EC 4.1.1.15). Catalysed by glutamate decarboxylase: 124009106, 124010033, 124010100, gad2 (124039711), 124041542, gad1a (124042889).
2) 4-Aminobutanoate <=> Succinate semialdehyde. 4-Aminobutanoate + 2-Oxoglutarate <=> Succinate semialdehyde + L-Glutamate (R01648, EC 2.6.1.19). Catalysed by 4-aminobutyrate aminotransferase / (S)-3-amino-2-methylpropionate transaminase: 124015551, abat (124019821).
3) Succinate semialdehyde <=> Succinate. Succinate semialdehyde + NAD+ + H2O <=> Succinate + NADH + H+ (R00713, EC 1.2.1.24). Catalysed by succinate-semialdehyde dehydrogenase: aldh5a1 (123997800), 124005858.

Reaction sequence 54
1) Dimethylallyl diphosphate + Isopentenyl diphosphate <=> Geranyl diphosphate. Dimethylallyl diphosphate + Isopentenyl diphosphate <=> Diphosphate + Geranyl diphosphate (R01658, EC 2.5.1.1). Catalysed by farnesyl diphosphate synthase: fdps (123996613), 124005510; geranylgeranyl diphosphate synthase, type III: ggps1 (124048034).
2) Geranyl diphosphate + Isopentenyl diphosphate <=> trans,trans-Farnesyl diphosphate. Geranyl diphosphate + Isopentenyl diphosphate <=> Diphosphate + trans,trans-Farnesyl diphosphate (R02003, EC 2.5.1.10). Catalysed by farnesyl diphosphate synthase: fdps, 124005510; geranylgeranyl diphosphate synthase, type III: ggps1.
3) trans,trans-Farnesyl diphosphate + Isopentenyl diphosphate <=> Geranylgeranyl diphosphate. trans,trans-Farnesyl diphosphate + Isopentenyl diphosphate <=> Diphosphate + Geranylgeranyl diphosphate (R02061, EC 2.5.1.29). Catalysed by geranylgeranyl diphosphate synthase, type III: ggps1.

Reaction sequence 55
1) 1D-myo-Inositol 1,3,4-trisphosphate <=> 1D-myo-Inositol 1,3,4,6-tetrakisphosphate. ATP + 1D-myo-Inositol 1,3,4-trisphosphate <=> ADP + 1D-myo-Inositol 1,3,4,6-tetrakisphosphate (R03429, EC 2.7.1.159). Catalysed by inositol-1,3,4-trisphosphate 5/6-kinase / inositol-tetrakisphosphate 1-kinase: 124002089.
2) 1D-myo-Inositol 1,3,4,6-tetrakisphosphate <=> 1D-myo-Inositol 1,3,4,5,6-pentakisphosphate. ATP + 1D-myo-Inositol 1,3,4,6-tetrakisphosphate <=> ADP + 1D-myo-Inositol 1,3,4,5,6-pentakisphosphate (R03478, EC 2.7.1.140). Catalysed by inositol-polyphosphate multikinase: ipmkb (124040045), 124048148.
3) 1D-myo-Inositol 1,3,4,5,6-pentakisphosphate <=> Phytic acid. Phytic acid + ADP <=> 1D-myo-Inositol 1,3,4,5,6-pentakisphosphate + ATP (R05202, EC 2.7.1.158). Catalysed by inositol-pentakisphosphate 2-kinase: 124004218, ippk (124024933).

Reaction sequence 56
1) (Gal)2 (GlcA)1 (Xyl)1 (Ser)1 <=> (Gal)2 (GalNAc)1 (GlcA)1 (Xyl)1 (Ser)1. UDP-N-acetyl-D-galactosamine + G00157 <=> UDP + G00158 (R05929, EC 2.4.1.174). Catalysed by chondroitin sulfate N-acetylgalactosaminyltransferase 1/2: 124000705, 124019130, 124035267, 124038109, csgalnact2 (124041443).
2) (Gal)2 (GalNAc)1 (GlcA)1 (Xyl)1 (Ser)1 <=> (Gal)2 (GalNAc)1 (GlcA)2 (Xyl)1 (Ser)1. UDP-D-glucuronate + G00158 <=> UDP + G00159 (R05931, EC 2.4.1.226). Catalysed by chondroitin polymerizing factor: 124016008, 124043803; chondroitin polymerizing factor 2: chpf2 (124039761); chondroitin sulfate synthase: chsy1 (123989529), 124024836.
3) (Gal)2 (GalNAc)1 (GlcA)2 (Xyl)1 (Ser)1 <=> (Gal)2 (GalNAc)2 (GlcA)2 (Xyl)1 (Ser)1. UDP-N-acetyl-D-galactosamine + G00159 <=> UDP + G00160 (R05932, EC 2.4.1.175). Catalysed by chondroitin polymerizing factor: 124016008, 124043803; chondroitin sulfate synthase: chsy1, 124024836.

Reaction sequence 57
1) (Gal)2 (GlcA)1 (Xyl)1 (Ser)1 <=> (Gal)2 (GlcA)1 (GlcNAc)1 (Xyl)1 (Ser)1. UDP-N-acetyl-D-glucosamine + G00157 <=> UDP + G00162 (R05930, EC 2.4.1.223). Catalysed by alpha-1,4-N-acetylglucosaminyltransferase EXTL2: extl2 (124042121); alpha-1,4-N-acetylglucosaminyltransferase EXTL3: 123990909, 123995375.
2) (Gal)2 (GlcA)1 (GlcNAc)1 (Xyl)1 (Ser)1 <=> (Gal)2 (GlcA)2 (GlcNAc)1 (Xyl)1 (Ser)1. UDP-D-glucuronate + G00162 <=> UDP + G00163 (R05935, EC 2.4.1.225). Catalysed by glucuronyl/N-acetylglucosaminyl transferase EXT1: 123990750, 123995089, 124012587, ext1b (124012858), 124017649, 124043635, 124043639; glucuronyl/N-acetylglucosaminyl transferase EXT2: 124033638, 124035622.
3) (Gal)2 (GlcA)2 (GlcNAc)1 (Xyl)1 (Ser)1 <=> (Gal)2 (GlcA)2 (GlcNAc)2 (Xyl)1 (Ser)1. UDP-N-acetyl-D-glucosamine + G00163 <=> UDP + G00164 (R05936, EC 2.4.1.224). Catalysed by alpha-1,4-N-acetylglucosaminyltransferase EXTL3: 123990909, 123995375.

Reaction sequence 58 (genes listed for only part of it)
1) L-Tryptophan <=> 5-Hydroxy-L-tryptophan. Reaction R01814. No gene is listed for this step.
2) 5-Hydroxy-L-tryptophan <=> Serotonin. 5-Hydroxy-L-tryptophan <=> Serotonin + CO2 (R02701, EC 4.1.1.28). Catalysed by aromatic-L-amino-acid/L-tryptophan decarboxylase: 123997861, 124006522.
3) Serotonin <=> N-Acetylserotonin. Acetyl-CoA + Serotonin <=> CoA + N-Acetylserotonin (R02911, EC 2.3.1.87). Catalysed by arylalkylamine N-acetyltransferase: 124015435, aanat1 (124016078), 124016278.
4) N-Acetylserotonin <=> Melatonin. S-Adenosyl-L-methionine + N-Acetylserotonin <=> S-Adenosyl-L-homocysteine + Melatonin (R03130, EC 2.1.1.4). Catalysed by acetylserotonin O-methyltransferase: asmt (124044057), asmt2 (124045376).

Reaction sequence 59
1) L-Arginine <=> Guanidinoacetate. L-Arginine + Glycine <=> L-Ornithine + Guanidinoacetate (R00565, EC 2.1.4.1). Catalysed by glycine amidinotransferase: gatm (124035474).
2) Guanidinoacetate <=> Creatine. S-Adenosyl-L-methionine + Guanidinoacetate <=> S-Adenosyl-L-homocysteine + Creatine (R01883, EC 2.1.1.2). Catalysed by guanidinoacetate N-methyltransferase: 123998045.
3) Creatine <=> Phosphocreatine. ATP + Creatine <=> ADP + Phosphocreatine (R01881, EC 2.7.3.2). Catalysed by creatine kinase: 123994935, 124037521, 124039719; creatine kinase M-type: zgc:172076 (124015131).
4) Phosphocreatine <=> Creatinine. Phosphocreatine <=> Creatinine + Orthophosphate (R07420). Non-enzymatic.

Reaction sequence 60
1) Triacylglycerol <=> 1,2-Diacyl-sn-glycerol. Triacylglycerol + H2O <=> 1,2-Diacyl-sn-glycerol + Fatty acid (R02250, EC 3.1.1.3). Catalysed by bile salt-stimulated lipase: 124006596, 124048899; patatin-like phospholipase domain-containing protein 3: pnpla3 (123995629); patatin-like phospholipase domain-containing protein 2: 124004937, 124018191, 124032000, pnpla2 (124036978); endothelial lipase: 124034717, 124036664.
2) 1,2-Diacyl-sn-glycerol <=> 1-Acylglycerol. 1,2-Diacyl-sn-glycerol + H2O <=> 1-Acylglycerol + Fatty acid (R02687, EC 3.1.1.3). Catalysed by bile salt-stimulated lipase: 124006596, 124048899; patatin-like phospholipase domain-containing protein 3: pnpla3; patatin-like phospholipase domain-containing protein 2: 124004937, 124018191, 124032000, pnpla2; endothelial lipase: 124034717, 124036664.
3) 1-Acylglycerol <=> Glycerol. 1-Acylglycerol + H2O <=> Glycerol + Fatty acid (R01351, EC 3.1.1.23). Catalysed by acylglycerol lipase: mgll (124031780), 124045749; abhydrolase domain-containing protein 16A: 123997878, 124006314.

Reaction sequence 61
1) Propanoyl-CoA <=> (S)-Methylmalonyl-CoA. ATP + Propanoyl-CoA + HCO3- <=> ADP + Orthophosphate + (S)-Methylmalonyl-CoA (R01859, EC 6.4.1.3). Catalysed by propionyl-CoA carboxylase alpha subunit: 124018542, pcca (124020618); propionyl-CoA carboxylase beta subunit: 124008196, 124010902.
2) (S)-Methylmalonyl-CoA <=> (R)-Methylmalonyl-CoA. (R)-Methylmalonyl-CoA <=> (S)-Methylmalonyl-CoA (R02765, EC 5.1.99.1). Catalysed by methylmalonyl-CoA/ethylmalonyl-CoA epimerase: mcee (124033139), 124035806.
3) (R)-Methylmalonyl-CoA <=> Succinyl-CoA (R00833, EC 5.4.99.2). Catalysed by methylmalonyl-CoA mutase: mmut (123990373).

This pathway is Metabolic pathways - Oncorhynchus gorbuscha (pink salmon).
KEGG pathway ogo01100
